reconstructor (mishakula-group/BioEMMA_article): C5-Branched dibasic acid metabolism
Organism: an organism or community that the file does not name
3 reactions and 6 genes.
The model file names no subsystems; reactions are grouped by the subsystem or pathway that their identifiers have in BiGG, VMH, KEGG or MetaCyc, so a group may be only a fragment of its pathway.

1. Itaconate--CoA ligase (ADP-forming), EC 6.2.1.5
   Itaconate + ATP + CoA ⇌ Itaconyl-CoA + ADP + Phosphate  (cytosol)
   Genes: eco:b0728 or cma:Cmaq_1221 or mvn:Mevan_0157 or eco:b0729

2. Succinyl-CoA:citramalate CoA-transferase, EC 2.8.3.20, 2.8.3.7
   Succinyl-CoA + Itaconate ⇌ Succinate + Itaconyl-CoA  (cytosol)
   Genes: meti:DK427_09380 or svl:Strvi_4264

3. Succinyl-CoA:citramalate CoA-transferase, EC 2.8.3.7
   S-Citramalate + Succinyl-CoA ⇌ L-Citramalyl-CoA + Succinate  (cytosol)
   Genes: meti:DK427_09380 or svl:Strvi_4264

Genes: eco:b0728, cma:Cmaq_1221, mvn:Mevan_0157, eco:b0729, meti:DK427_09380, svl:Strvi_4264